bigg_universe (cdanielmachado/carveme): Ubiquinone and other terpenoid-quinone biosynthesis
Organism: an organism or community that the file does not name
3 reactions.
The model file names no subsystems; reactions are grouped by the subsystem or pathway that their identifiers have in BiGG, VMH, KEGG or MetaCyc, so a group may be only a fragment of its pathway.

1. 2 succinyl 6 hydroxy 2 4 cyclohexadiene 1 carboxylate synthase (2S6HCCi), EC 2.2.1.9, 2.5.1.64, 4.1.1.71, 4.1.3.-, 4.2.99.20
   2-Oxoglutarate + H+ + Isochorismate <=> 2-Succinyl-6-hydroxy-2,4-cyclohexadiene-1-carboxylate + CO2 + Pyruvate  (cytosol)

2. AMMQLT8_2
   2-Demethylmenaquinol 8 + S-Adenosyl-L-methionine <=> S-Adenosyl-L-homocysteine + 3 H+ + Menaquinone 8  (cytosol)

3. R05611 (OPP)
   All-trans-Heptaprenyl diphosphate + Isopentenyl diphosphate <=> All-trans-Octaprenyl diphosphate + Diphosphate  (cytosol)